Nostoc-punctiforme (paromita98/RECONSTRUCTION-OF-GENOME-SCALE-METABOLIC-MODEL): beta-carotene biosynthesis
Organism: Nostoc punctiforme
5 reactions and 1 gene.

reaction | equation | compartment | EC | gene rule | PMID
rxn03646_c0: carotenoid beta-end group lyase (decyclizing) | Lycopene => gamma-Carotene | cytosol | 5.5.1.19 | NC_010628_1_5025840_5023750 | -
rxn11574_c0: carotenoid beta-end group lyase (decyclizing) | gamma-Carotene => beta-Carotene | cytosol | 5.5.1.19 | NC_010628_1_5025840_5023750 | -
rxn04771_c0: carotenoid beta-end group lyase (decyclizing) | delta-Carotene => alpha-Carotene | cytosol | 5.5.1.19 | NC_010628_1_5025840_5023750 | -
rxn11625_c0: carotenoid beta-end group lyase (decyclizing) | Neurosporene => beta-Zeacarotene | cytosol | 5.5.1.19 | NC_010628_1_5025840_5023750 | -
rxn07646_c0: carotenoid beta-end group lyase (decyclizing) | beta-Zeacarotene => 7,8-Dihydro-beta-carotene | cytosol | 5.5.1.19 | NC_010628_1_5025840_5023750 | -